One subsystem of Model Exported from COBRA Toolbox (hongzhonglu/yeast_GEM_multi_omics_analysis), a genome-scale metabolic model of Saccharomyces cerevisiae S288C: 19 reactions and 9 genes.

1. 2-aceto-2-hydroxybutanoate synthase
   2-oxobutanoate + H+ + pyruvate => (S)-2-acetyl-2-hydroxybutanoate + carbon dioxide  (cytoplasm)
   Genes: (ILV6 [YCL009C] and ILV2 [YMR108W]) or ILV2 [YMR108W]

2. ketol-acid reductoisomerase (2-aceto-2-hydroxybutanoate)
   (S)-2-acetyl-2-hydroxybutanoate + H+ + NADPH => (2R,3R)-2,3-dihydroxy-3-methylpentanoate + NADP(+)  (cytoplasm)
   Genes: ILV5 [YLR355C]

3. dihydroxy-acid dehydratase (2,3-dihydroxy-3-methylpentanoate)
   (2R,3R)-2,3-dihydroxy-3-methylpentanoate => (S)-3-methyl-2-oxopentanoate + H2O  (cytoplasm)
   Genes: ILV3 [YJR016C]

4. isoleucine transaminase
   2-oxoglutarate + L-isoleucine <=> (S)-3-methyl-2-oxopentanoate + L-glutamate  (cytoplasm)
   Genes: BAT1 [YHR208W]

5. leucine transaminase
   2-oxoglutarate + L-leucine <=> 4-methyl-2-oxopentanoate + L-glutamate  (cytoplasm)
   Genes: BAT1 [YHR208W]

6. valine transaminase, mitochondiral
   2-oxoglutarate + L-valine <=> 3-methyl-2-oxobutanoate + L-glutamate  (cytoplasm)
   Genes: BAT1 [YHR208W]

7. 2-isopropylmalate synthase
   3-methyl-2-oxobutanoate + acetyl-CoA + H2O => 2-isopropylmalate + coenzyme A + H+  (cytoplasm)
   Genes: LEU4 [YNL104C]

8. 2-oxo-4-methyl-3-carboxypentanoate decarboxylation
   (2S)-2-isopropyl-3-oxosuccinate + H+ => 4-methyl-2-oxopentanoate + carbon dioxide  (cytoplasm)

9. 3-isopropylmalate dehydratase
   (2R,3S)-3-isopropylmalate <=> 2-isopropylmaleic acid + H2O  (cytoplasm)
   Genes: LEU1 [YGL009C]

10. 2-isopropylmalate hydratase
   2-isopropylmaleic acid + H2O <=> 2-isopropylmalate  (cytoplasm)
   Genes: LEU1 [YGL009C]

11. 3-isopropylmalate dehydrogenase
   (2R,3S)-3-isopropylmalate + NAD => (2S)-2-isopropyl-3-oxosuccinate + H+ + NADH  (cytoplasm)
   Genes: LEU2 [YCL018W]

12. 2-oxo-4-methyl-3-carboxypentanoate decarboxylation
   (2S)-2-isopropyl-3-oxosuccinate + H+ => 4-methyl-2-oxopentanoate + carbon dioxide  (cytoplasm)

13. leucine transaminase
   2-oxoglutarate + L-leucine <=> 4-methyl-2-oxopentanoate + L-glutamate  (cytoplasm)
   Genes: BAT2 [YJR148W]

14. isoleucine transaminase
   2-oxoglutarate + L-isoleucine <=> (S)-3-methyl-2-oxopentanoate + L-glutamate  (cytoplasm)
   Genes: BAT2 [YJR148W]

15. valine transaminase
   2-oxoglutarate + L-valine <=> 3-methyl-2-oxobutanoate + L-glutamate  (cytoplasm)
   Genes: BAT2 [YJR148W]

16. acetolactate synthase
   H+ + 2 pyruvate => 2-acetyllactic acid + carbon dioxide  (cytoplasm)
   Genes: (ILV6 [YCL009C] and ILV2 [YMR108W]) or ILV2 [YMR108W]

17. acetohydroxy acid isomeroreductase
   2-acetyllactic acid + H+ + NADPH => (R)-2,3-dihydroxy-3-methylbutanoate + NADP(+)  (cytoplasm)
   Genes: ILV5 [YLR355C]

18. dihydroxy-acid dehydratase (2,3-dihydroxy-3-methylbutanoate)
   (R)-2,3-dihydroxy-3-methylbutanoate => 3-methyl-2-oxobutanoate + H2O  (cytoplasm)
   Genes: ILV3 [YJR016C]

19. (2R,3S)-3-methylmalate:NAD+ oxidoreductase
   NAD + (2R,3S)-3-methylmalate => 2-oxobutanoate + carbon dioxide + NADH  (cytoplasm)
   Note: metabolites observed in metabolomics data (PR #156)

Subsystem: Valine, leucine and isoleucine metabolism